One subsystem of B. burgdorferi B31 (pjgwynne/iBB151), a genome-scale metabolic model of an organism or community that the file does not name: 3 reactions and 5 genes.
The model file names no subsystems; reactions are grouped by the subsystem or pathway that their identifiers have in BiGG, VMH, KEGG or MetaCyc, so a group may be only a fragment of its pathway.

reaction | equation | compartment | EC | gene rule | PMID
S-adenosylhomocysteine nucleosidase | H2O + S-adenosyl-L-homocysteine → adenine + S-ribosyl-L-homocysteine | cytosol | 3.2.2.9 | BB_0375 or BB_0588 or BB_I06 | -
S-ribosylhomocysteine lyase | S-ribosyl-L-homocysteine → autoinducer 2 + L-homocysteine | cytosol | 4.4.1.21 | BB_0377 | -
methionine adenosyltransferase;S-adenosylmethionine synthetase;S-adenosylmethionine synthase | ATP + H2O + L-methionine → diphosphate + phosphate + S-ADENOSYLMETHIONINE | cytosol | 2.5.1.6 | BB_0376 | -

Subsystem: Cysteine and methionine metabolism